blankName (saracardoso/Metabolic_Models): Beta oxidation of di-unsaturated fatty acids (n-6) (peroxisomal)
Organism: Homo sapiens
19 reactions and 11 genes.

1. MAR03301, EC 1.3.3.6
   linoleoyl-CoA + O2 => H2O2 + trans,cis,cis-2,9,12-octadecatrienoyl-CoA  (peroxisome)
   Genes: ACOX3 or ACOX1
   Evidence: PMID 8973539, 10407780, 11356167

2. MAR03302, EC 4.2.1.17
   H2O + trans,cis,cis-2,9,12-octadecatrienoyl-CoA => (3S)-3-hydroxylinoleoyl-CoA  (peroxisome)
   Genes: HADHA and EHHADH and ECI1 and ECI2
   Evidence: PMID 9920399, 10407780, 7923814, 9568246

3. MAR03304, EC 1.1.1.35, 1.1.1.211
   (3S)-3-hydroxylinoleoyl-CoA + NAD+ => 3-oxolinoleoyl-CoA + H+ + NADH  (peroxisome)
   Genes: ACAA1 and EHHADH and HSD17B4
   Evidence: PMID 7846063

4. MAR03305, EC 2.3.1.16
   3-oxolinoleoyl-CoA + CoA => acetyl-CoA + cis,cis-palmito-7,10-dienoyl-CoA  (peroxisome)
   Genes: ACAA1 and MYO5B
   Evidence: PMID 10407780, 9920399, 7923814, 9568246

5. MAR03306, EC 1.3.3.6
   cis,cis-palmito-7,10-dienoyl-CoA + O2 => H2O2 + trans,cis,cis-2,7,10-hexadecatrienoyl-CoA  (peroxisome)
   Genes: ACOX3 or ACOX1
   Evidence: PMID 8973539, 10407780, 11356167

6. MAR03307, EC 4.2.1.17
   H2O + trans,cis,cis-2,7,10-hexadecatrienoyl-CoA => (3S)-3-hydroxy-cis,cis-palmito-7,10-dienoyl-CoA  (peroxisome)
   Genes: HADHA and EHHADH and ECI1 and ECI2
   Evidence: PMID 9920399, 9568246, 7923814, 10407780, 7775433, 10407780

7. MAR03309, EC 1.1.1.35, 1.1.1.211
   (3S)-3-hydroxy-cis,cis-palmito-7,10-dienoyl-CoA + NAD+ => 3-oxo-cis,cis-7,10-hexadecadienoyl-CoA + H+ + NADH  (peroxisome)
   Genes: ACAA1 and EHHADH and HSD17B4
   Evidence: PMID 10407780, 7775433

8. MAR03310, EC 2.3.1.16
   3-oxo-cis,cis-7,10-hexadecadienoyl-CoA + CoA => acetyl-CoA + cis,cis-myristo-5,8-dienoyl-CoA  (peroxisome)
   Genes: ACAA1 and MYO5B
   Evidence: PMID 10407780, 9568246, 7923814, 9920399, 7775433, 10407780

9. MAR03311, EC 1.3.3.6
   cis,cis-myristo-5,8-dienoyl-CoA + O2 => H2O2 + trans-2-cis,cis-5,8-tetradecatrienoyl-CoA  (peroxisome)
   Genes: ACOX3 or ACOX1
   Evidence: PMID 8973539, 10407780, 11356167

10. MAR03312, EC 4.2.1.17
   H2O + trans-2-cis,cis-5,8-tetradecatrienoyl-CoA => 3(S)-hydroxy-(5Z,8Z)-tetradecadienoyl-CoA  (peroxisome)
   Genes: HADHA and EHHADH and ECI1 and ECI2
   Evidence: PMID 9920399, 10407780, 7923814, 9568246

11. MAR03314, EC 1.1.1.35, 1.1.1.211
   3(S)-hydroxy-(5Z,8Z)-tetradecadienoyl-CoA + NAD+ => 3-oxo-cis,cis-5,8-tetradecadienoyl-CoA + H+ + NADH  (peroxisome)
   Genes: ACAA1 and EHHADH and HSD17B4
   Evidence: PMID 11451959

12. MAR03315, EC 2.3.1.16
   3-oxo-cis,cis-5,8-tetradecadienoyl-CoA + CoA => acetyl-CoA + cis,cis-3,6-dodecadienoyl-CoA  (peroxisome)
   Genes: ACAA1 and MYO5B
   Evidence: PMID 10407780, 9920399, 7923814, 9568246

13. MAR03316, EC 5.3.3.8
   cis,cis-3,6-dodecadienoyl-CoA => trans,cis-lauro-2,6-dienoyl-CoA  (peroxisome)
   Genes: HADHA and EHHADH and ECI1 and ECI2
   Evidence: PMID 10407780

14. MAR03317, EC 4.2.1.17
   H2O + trans,cis-lauro-2,6-dienoyl-CoA => (3S)-3-hydroxydodec-cis-6-enoyl-CoA  (peroxisome)
   Genes: HADHA and EHHADH and ECI1 and ECI2
   Evidence: PMID 9920399, 10407780, 7923814, 9568246

15. MAR03319, EC 1.1.1.35, 1.1.1.211
   (3S)-3-hydroxydodec-cis-6-enoyl-CoA + NAD+ => 3-oxolaur-6-cis-enoyl-CoA + H+ + NADH  (peroxisome)
   Genes: ACAA1 and EHHADH and HSD17B4

16. MAR03320, EC 2.3.1.16
   3-oxolaur-6-cis-enoyl-CoA + CoA => 4-cis-decenoyl-CoA + acetyl-CoA  (peroxisome)
   Genes: ACAA1 and MYO5B
   Evidence: PMID 7923814, 9920399, 10407780, 9568246

17. MAR03321, EC 1.3.3.6
   4-cis-decenoyl-CoA => 2-trans-4-cis-decadienoyl-CoA + 2 H+  (peroxisome)
   Genes: ACOX3 or ACOX1
   Evidence: PMID 8973539, 10407780, 11356167 Closed in the default model.

18. MAR03322, EC 1.3.1.34
   2-trans-4-cis-decadienoyl-CoA + H+ + NADH => NAD+ + trans-3-decenoyl-CoA  (peroxisome)
   Genes: DECR1 or DECR2
   Evidence: PMID 7775433, 11356164

19. MAR03323, EC 5.3.3.8
   (2E)-decenoyl-CoA <=> trans-3-decenoyl-CoA  (peroxisome)
   Genes: HADHA and EHHADH and ECI1 and ECI2